One subsystem of SRR9275499.asm1 (Gibbons-Lab/2021_microbiome_course_data), a genome-scale metabolic model of an organism or community that the file does not name: 7 reactions and 12 genes.
The model file names no subsystems; reactions are grouped by the subsystem or pathway that their identifiers have in BiGG, VMH, KEGG or MetaCyc, so a group may be only a fragment of its pathway.

1. UDP N acetylglucosamine diphosphorylase, EC 2.7.7.23
   N-Acetyl-D-glucosamine 1-phosphate + H+ + UTP ⇌ Diphosphate + UDP-N-acetyl-D-galactosamine  (cytosol)
   Genes: k141_14_49

2. Glutamine synthetase, EC 6.3.1.2
   ATP + L-Glutamate + Ammonium → ADP + L-Glutamine + H+ + Phosphate  (cytosol)
   Genes: k141_60_131 or k141_97_102

3. Glutaminase, EC 1.4.1.13, 1.4.7.1, 3.5.1.2, 3.5.1.38, 4.3.3.6, 6.3.4.2, 6.3.5.2, 6.3.5.4, 6.3.5.5
   L-Glutamine + H2O → L-Glutamate + Ammonium  (cytosol)
   Genes: k141_54_68 or k141_66_22 or k141_97_170 or k141_98_62 or k141_98_63

4. Glutamate dehydrogenase  NAD, EC 1.4.1.2, 1.4.1.3, 1.4.1.4
   L-Glutamate + H2O + NAD+ ⇌ 2-Oxoglutarate + H+ + NADH + Ammonium  (cytosol)
   Genes: k141_85_19

5. Glutamate dehydrogenase (NADP), EC 1.4.1.13, 1.4.1.3, 1.4.1.4
   L-Glutamate + H2O + NADP+ ⇌ 2-Oxoglutarate + H+ + NADPH + Ammonium  (cytosol)
   Genes: k141_85_19 or (k141_66_23 and k141_76_4)

6. Glutamate synthase  NADH2, EC 1.4.1.14
   2-Oxoglutarate + L-Glutamine + H+ + NADH → 2 L-Glutamate + NAD+  (cytosol)
   Genes: k141_35_5 or k141_66_22 or k141_66_23 or (k141_66_22 and k141_66_23)

7. Glutamate synthase (NADPH), EC 1.4.1.13
   2-Oxoglutarate + L-Glutamine + H+ + NADPH → 2 L-Glutamate + NADP+  (cytosol)
   Genes: k141_35_5 or k141_66_22 or k141_66_23 or (k141_66_22 and k141_66_23) or (k141_66_23 and k141_76_4)

Genes: k141_60_131, k141_97_102, k141_85_19, k141_66_23, k141_76_4, k141_54_68, k141_66_22, k141_97_170, k141_98_62, k141_98_63, k141_35_5, k141_14_49

Subsystem: Glutamate metabolism